Path2Models BMID000000142740: Polyketide sugar unit biosynthesis
Organism: Bacillus thuringiensis serovar thuringiensis str. IS5056
4 reactions and 4 genes.
The model assigns no subsystems; reactions are grouped by the KEGG pathway of their KEGG reaction, so a group may be only a fragment of its pathway. Arrows are two-way because the pipeline did not curate directions.

1. dTDP-6-deoxy-L-talose:NADP+ 4-oxidoreductase, EC 1.1.1.133, 1.1.1.134
   H(+) + dTDP-4-dehydro-6-deoxy-L-mannose(2-) + NADPH <-> NADP(+) + dTDP-6-deoxy-beta-L-mannose  (intracellular)
   Genes: H175_ch1166
   KEGG R02776, R02777

2. dTDP-4-dehydro-6-deoxy-D-glucose 3,5-epimerase, EC 5.1.3.13
   dTDP-4-dehydro-6-deoxy-L-mannose(2-) <-> dTDP-4-dehydro-6-deoxy-alpha-D-glucose  (intracellular)
   Genes: H175_ch1164
   KEGG R06514

3. dTDPglucose 4,6-hydro-lyase, EC 4.2.1.46
   H2O + dTDP-4-dehydro-6-deoxy-alpha-D-glucose <-> dTDP-alpha-D-glucose  (intracellular)
   Genes: H175_ch1165
   KEGG R06513

4. dTTP:alpha-D-glucose-1-phosphate thymidylyltransferase, EC 2.7.7.24, 2.7.7.33
   H(+) + diphosphate(3-) + dTDP-alpha-D-glucose <-> H(+) + dTTP(3-) + alpha-D-glucose 1-phosphate(2-)  (intracellular)
   Genes: H175_ch1163
   KEGG R02328